Pathway: Microbial metabolism in diverse environments - Ustilaginoidea virens (part 1 of 2)
KEGG pathway uvi01120
Organism: Ustilaginoidea virens (Eukaryotes > Fungi > Ascomycetes > Sordariomycetes)
Derived from the reference map by orthology, which does not show that the pathway is active here.
Only part of this genome's gene assignments is listed here.
Class: Pathway map

[Pentose phosphate pathway, oxidative phase, glucose-6P => ribulose-5P (module M00006, complete in this genome)]
1) beta-D-Glucose 6-phosphate <=> D-Glucono-1,5-lactone 6-phosphate. beta-D-Glucose 6-phosphate + NADP+ <=> D-Glucono-1,5-lactone 6-phosphate + NADPH + H+ (R02736, EC 1.1.1.363, 1.1.1.49). Catalysed by glucose-6-phosphate 1-dehydrogenase: UV8b_02656 (66063434). Alternatively: beta-D-Glucose 6-phosphate + NAD+ <=> D-Glucono-1,5-lactone 6-phosphate + NADH + H+ (R10907, EC 1.1.1.363). Catalysed by glucose-6-phosphate 1-dehydrogenase: UV8b_02656.
2) D-Glucono-1,5-lactone 6-phosphate <=> 6-Phospho-D-gluconate. D-Glucono-1,5-lactone 6-phosphate + H2O <=> 6-Phospho-D-gluconate (R02035, EC 3.1.1.31). Catalysed by 6-phosphogluconolactonase: UV8b_03682 (66064460).
3) 6-Phospho-D-gluconate <=> D-Ribulose 5-phosphate. 6-Phospho-D-gluconate + NADP+ <=> D-Ribulose 5-phosphate + CO2 + NADPH + H+ (R01528, EC 1.1.1.44). Catalysed by 6-phosphogluconate dehydrogenase: UV8b_02527 (66063305). Alternatively: 6-Phospho-D-gluconate + NAD+ <=> D-Ribulose 5-phosphate + CO2 + NADH + H+ (R10221, EC 1.1.1.343). Catalysed by 6-phosphogluconate dehydrogenase: UV8b_02527.

[Pentose phosphate pathway, non-oxidative phase, fructose-6P => ribose-5P (module M00007, complete in this genome)]
1) D-Fructose 6-phosphate + D-Glyceraldehyde 3-phosphate <=> D-Erythrose 4-phosphate + D-Xylulose 5-phosphate (R01067, EC 2.2.1.1). Catalysed by transketolase: UV8b_04635 (66065413).
2) D-Erythrose 4-phosphate + D-Fructose 6-phosphate <=> Sedoheptulose 7-phosphate + D-Glyceraldehyde 3-phosphate. Sedoheptulose 7-phosphate + D-Glyceraldehyde 3-phosphate <=> D-Erythrose 4-phosphate + D-Fructose 6-phosphate (R08575, EC 2.2.1.2). Catalysed by transaldolase: UV8b_05772 (66066549).
3) Sedoheptulose 7-phosphate + D-Glyceraldehyde 3-phosphate <=> D-Ribose 5-phosphate + D-Xylulose 5-phosphate (R01641, EC 2.2.1.1). Catalysed by transketolase: UV8b_04635.
4) D-Xylulose 5-phosphate <=> D-Ribulose 5-phosphate. Reaction R01529.
5) D-Ribulose 5-phosphate <=> D-Ribose 5-phosphate. D-Ribose 5-phosphate <=> D-Ribulose 5-phosphate (R01056, EC 5.3.1.6). Catalysed by ribose 5-phosphate isomerase A: UV8b_00321 (66061099).

[Assimilatory sulfate reduction, sulfate => H2S (module M00176, complete in this genome)]
1) Sulfate <=> Adenylyl sulfate. ATP + Sulfate <=> Diphosphate + Adenylyl sulfate (R00529, EC 2.7.7.4). Catalysed by sulfate adenylyltransferase: UV8b_04108 (66064886).
2) Adenylyl sulfate <=> 3'-Phosphoadenylyl sulfate. ATP + Adenylyl sulfate <=> ADP + 3'-Phosphoadenylyl sulfate (R00509, EC 2.7.1.25). Catalysed by adenylylsulfate kinase: UV8b_04586 (66065364).
3) 3'-Phosphoadenylyl sulfate <=> Sulfite. Thioredoxin + 3'-Phosphoadenylyl sulfate <=> Thioredoxin disulfide + Sulfite + Adenosine 3',5'-bisphosphate (R02021, EC 1.8.4.8). Catalysed by phosphoadenosine phosphosulfate reductase: UV8b_02300 (66063078).
4) Sulfite <=> Hydrogen sulfide. Hydrogen sulfide + 3 NADP+ + 3 H2O <=> Sulfite + 3 NADPH + 3 H+ (R00858, EC 1.8.1.2). Catalysed by sulfite reductase (NADPH) flavoprotein alpha-component: UV8b_00489 (66061267); sulfite reductase (NADPH) hemoprotein beta-component: UV8b_00188 (66060966).

[Galacturonate degradation, fungi, galacturonate => glycerol (module M00630, complete in this genome)]
1) D-Galacturonate <=> L-Galactonate. L-Galactonate + NADP+ <=> D-Galacturonate + NADPH + H+ (R07676, EC 1.1.1.365, 1.1.1.-). Catalysed by D-galacturonate reductase: UV8b_06882 (66067659); D-galacturonate reductase: UV8b_05905 (66066682). Alternatively: L-Galactonate + NAD+ <=> D-Galacturonate + NADH + H+ (R10565, EC 1.1.1.-). Catalysed by D-galacturonate reductase: UV8b_06882.
2) L-Galactonate <=> 2-Dehydro-3-deoxy-L-galactonate. L-Galactonate <=> 2-Dehydro-3-deoxy-L-galactonate + H2O (R10532, EC 4.2.1.146). Catalysed by L-galactonate dehydratase: UV8b_00647 (66061425).
3) 2-Dehydro-3-deoxy-L-galactonate <=> L-Glyceraldehyde. 2-Dehydro-3-deoxy-L-galactonate <=> Pyruvate + L-Glyceraldehyde (R10550, EC 4.1.2.54). Catalysed by L-threo-3-deoxy-hexylosonate aldolase: UV8b_06881 (66067658).
4) L-Glyceraldehyde <=> Glycerol. L-Glyceraldehyde + NADPH + H+ <=> Glycerol + NADP+ (R10563, EC 1.1.1.372). Catalysed by L-glyceraldehyde reductase: UV8b_07829 (66068606).

[Pentose phosphate pathway (Pentose phosphate cycle) (module M00004, partly present)]
1) beta-D-Glucose 6-phosphate <=> D-Glucono-1,5-lactone 6-phosphate. Reaction R02736 (UV8b_02656), as in step 1 of module M00006. Alternatively: Reaction R10907 (UV8b_02656), as in step 1 of module M00006.
2) D-Glucono-1,5-lactone 6-phosphate <=> 6-Phospho-D-gluconate. Reaction R02035 (UV8b_03682), as in step 2 of module M00006.
3) 6-Phospho-D-gluconate <=> D-Ribulose 5-phosphate. Reaction R01528 (UV8b_02527), as in step 3 of module M00006. Alternatively: Reaction R10221 (UV8b_02527), as in step 3 of module M00006.
4) D-Ribulose 5-phosphate <=> D-Xylulose 5-phosphate. Reaction R01529.
5) From the product of step 3: D-Ribulose 5-phosphate <=> D-Ribose 5-phosphate. Reaction R01056 (UV8b_00321), as in step 5 of module M00007.
6) D-Ribose 5-phosphate + D-Xylulose 5-phosphate <=> Sedoheptulose 7-phosphate + D-Glyceraldehyde 3-phosphate. Reaction R01641 (UV8b_04635), as in step 3 of module M00007.
7) Sedoheptulose 7-phosphate + D-Glyceraldehyde 3-phosphate <=> D-Erythrose 4-phosphate + D-Fructose 6-phosphate. Reaction R08575 (UV8b_05772), as in step 2 of module M00007.
8) D-Erythrose 4-phosphate + D-Xylulose 5-phosphate <=> D-Fructose 6-phosphate + D-Glyceraldehyde 3-phosphate. Reaction R01067 (UV8b_04635), as in step 1 of module M00007.
9) D-Fructose 6-phosphate <=> alpha-D-Glucose 6-phosphate. alpha-D-Glucose 6-phosphate <=> D-Fructose 6-phosphate (R13199, EC 5.3.1.9). Catalysed by glucose-6-phosphate isomerase: UV8b_01012 (66061790).
10) alpha-D-Glucose 6-phosphate <=> beta-D-Glucose 6-phosphate (R02739, EC 5.1.3.15, 5.3.1.9). Catalysed by glucose-6-phosphate 1-epimerase: UV8b_06337 (66067114); glucose-6-phosphate isomerase: UV8b_01012.

[Reductive pentose phosphate cycle (Calvin cycle) (module M00165, partly present)]
1) CO2 + D-Ribulose 1,5-bisphosphate <=> 3-Phospho-D-glycerate. Reaction R00024.
2) 3-Phospho-D-glycerate <=> 3-Phospho-D-glyceroyl phosphate. ATP + 3-Phospho-D-glycerate <=> ADP + 3-Phospho-D-glyceroyl phosphate (R01512, EC 2.7.2.3). Catalysed by phosphoglycerate kinase: UV8b_00263 (66061041).
3) 3-Phospho-D-glyceroyl phosphate <=> D-Glyceraldehyde 3-phosphate. D-Glyceraldehyde 3-phosphate + Orthophosphate + NAD+ <=> 3-Phospho-D-glyceroyl phosphate + NADH + H+ (R01061, EC 1.2.1.12). Catalysed by glyceraldehyde 3-phosphate dehydrogenase (phosphorylating): UV8b_08118 (66068895).
4) D-Glyceraldehyde 3-phosphate <=> Glycerone phosphate (R01015, EC 5.3.1.1). Catalysed by triosephosphate isomerase (TIM): UV8b_04033 (66064811).
5) D-Glyceraldehyde 3-phosphate + Glycerone phosphate <=> D-Fructose 1,6-bisphosphate. D-Fructose 1,6-bisphosphate <=> Glycerone phosphate + D-Glyceraldehyde 3-phosphate (R01068, EC 4.1.2.13). Catalysed by fructose-bisphosphate aldolase, class II: UV8b_00154 (66060932).
6) D-Fructose 1,6-bisphosphate <=> D-Fructose 6-phosphate. D-Fructose 1,6-bisphosphate + H2O <=> D-Fructose 6-phosphate + Orthophosphate (R00762, EC 3.1.3.11). Catalysed by fructose-1,6-bisphosphatase I: UV8b_06210 (66066987).
7) D-Fructose 6-phosphate + D-Glyceraldehyde 3-phosphate <=> D-Erythrose 4-phosphate + D-Xylulose 5-phosphate. Reaction R01067 (UV8b_04635), as in step 1 of module M00007.
8) D-Erythrose 4-phosphate + Glycerone phosphate <=> Sedoheptulose 1,7-bisphosphate. Sedoheptulose 1,7-bisphosphate <=> Glycerone phosphate + D-Erythrose 4-phosphate (R01829, EC 4.1.2.13). Catalysed by fructose-bisphosphate aldolase, class II: UV8b_00154.
9) From the product of step 7: D-Erythrose 4-phosphate + D-Fructose 6-phosphate <=> Sedoheptulose 7-phosphate + D-Glyceraldehyde 3-phosphate. Reaction R08575 (UV8b_05772), as in step 2 of module M00007.
10) From the product of step 8: Sedoheptulose 1,7-bisphosphate <=> Sedoheptulose 7-phosphate. Sedoheptulose 1,7-bisphosphate + H2O <=> Sedoheptulose 7-phosphate + Orthophosphate (R01845, EC 3.1.3.37). Catalysed by sedoheptulose-bisphosphatase: UV8b_05928 (66066705).
11) Sedoheptulose 7-phosphate + D-Glyceraldehyde 3-phosphate <=> D-Ribose 5-phosphate + D-Xylulose 5-phosphate. Reaction R01641 (UV8b_04635), as in step 3 of module M00007.
12) D-Ribose 5-phosphate <=> D-Ribulose 5-phosphate. Reaction R01056 (UV8b_00321), as in step 5 of module M00007.
13) From the product of step 11: D-Xylulose 5-phosphate <=> D-Ribulose 5-phosphate. Reaction R01529.
14) D-Ribulose 5-phosphate <=> D-Ribulose 1,5-bisphosphate. Reaction R01523.

[C4-dicarboxylic acid cycle, phosphoenolpyruvate carboxykinase type (module M00170, partly present)]
1) Phosphoenolpyruvate <=> Oxaloacetate. Reaction R00345.
2) Oxaloacetate <=> L-Aspartate. L-Aspartate + 2-Oxoglutarate <=> Oxaloacetate + L-Glutamate (R00355, EC 2.6.1.1). Catalysed by aspartate aminotransferase, cytoplasmic: UV8b_04434 (66065212); aspartate aminotransferase, mitochondrial: UV8b_00446 (66061224).
3) L-Aspartate <=> Oxaloacetate. Reaction R00355 (UV8b_04434, UV8b_00446), as in step 2 of module M00170.
4) Oxaloacetate <=> Phosphoenolpyruvate. ATP + Oxaloacetate <=> ADP + Phosphoenolpyruvate + CO2 (R00341, EC 4.1.1.49). Catalysed by phosphoenolpyruvate carboxykinase (ATP): UV8b_07957 (66068734).

[Further reactions]
Acetyl-CoA <=> Malonyl-CoA. ATP + Acetyl-CoA + HCO3- <=> ADP + Orthophosphate + Malonyl-CoA (R00742, EC 6.4.1.2). Catalysed by acetyl-CoA carboxylase / biotin carboxylase 1: UV8b_03358 (66064136).
3-Hydroxypropionyl-CoA <=> Propenoyl-CoA. 3-Hydroxypropionyl-CoA <=> Propenoyl-CoA + H2O (R03045, EC 4.2.1.17). Catalysed by enoyl-CoA hydratase: UV8b_02862 (66063640).
Succinate <=> Fumarate. Quinone + Succinate <=> Hydroquinone + Fumarate (R02164, EC 1.3.5.1). Catalysed by succinate dehydrogenase (ubiquinone) flavoprotein subunit: UV8b_03989 (66064767); succinate dehydrogenase (ubiquinone) iron-sulfur subunit: UV8b_06611 (66067388); succinate dehydrogenase (ubiquinone) cytochrome b560 subunit: UV8b_04277 (66065055), UV8b_06473 (66067250); succinate dehydrogenase (ubiquinone) membrane anchor subunit: UV8b_04207 (66064985).
Fumarate <=> (S)-Malate. (S)-Malate <=> Fumarate + H2O (R01082, EC 4.2.1.2). Catalysed by fumarate hydratase, class II: UV8b_04361 (66065139).
Crotonoyl-CoA <=> (S)-3-Hydroxybutanoyl-CoA. (S)-3-Hydroxybutanoyl-CoA <=> Crotonoyl-CoA + H2O (R03026, EC 4.2.1.17). Catalysed by enoyl-CoA hydratase: UV8b_02862.
Acetoacetyl-CoA <=> Acetyl-CoA. 2 Acetyl-CoA <=> CoA + Acetoacetyl-CoA (R00238, EC 2.3.1.9). Catalysed by acetyl-CoA C-acetyltransferase: UV8b_01715 (66062493), UV8b_04449 (66065227).
Pyruvate <=> Oxaloacetate. ATP + Pyruvate + HCO3- <=> ADP + Orthophosphate + Oxaloacetate (R00344, EC 6.4.1.1). Catalysed by pyruvate carboxylase: UV8b_02008 (66062786).
Oxaloacetate <=> (S)-Malate. (S)-Malate + NAD+ <=> Oxaloacetate + NADH + H+ (R00342, EC 1.1.1.37). Catalysed by malate dehydrogenase: UV8b_00602 (66061380), UV8b_06308 (66067085).
2-Oxoglutarate <=> Isocitrate. Isocitrate + NADP+ <=> 2-Oxoglutarate + CO2 + NADPH + H+ (R00267, EC 1.1.1.42). Catalysed by isocitrate dehydrogenase: UV8b_07551 (66068328).
Isocitrate <=> cis-Aconitate. Isocitrate <=> cis-Aconitate + H2O (R01900, EC 4.2.1.3). Catalysed by aconitate hydratase: UV8b_03855 (66064633).
cis-Aconitate <=> Citrate. Citrate <=> cis-Aconitate + H2O (R01325, EC 4.2.1.3). Catalysed by aconitate hydratase: UV8b_03855.
Citrate <=> Acetyl-CoA. ATP + Citrate + CoA <=> ADP + Orthophosphate + Acetyl-CoA + Oxaloacetate (R00352, EC 2.3.3.8). Catalysed by ATP citrate (pro-S)-lyase: UV8b_00784 (66061562), UV8b_00786 (66061564).
2-Oxoglutarate + Acetyl-CoA <=> (R)-2-Hydroxybutane-1,2,4-tricarboxylate. Acetyl-CoA + H2O + 2-Oxoglutarate <=> (R)-2-Hydroxybutane-1,2,4-tricarboxylate + CoA (R00271, EC 2.3.3.14). Catalysed by homocitrate synthase: UV8b_06944 (66067721), UV8b_07007 (66067784).
(R)-2-Hydroxybutane-1,2,4-tricarboxylate <=> (Z)-But-1-ene-1,2,4-tricarboxylate. (R)-2-Hydroxybutane-1,2,4-tricarboxylate <=> (Z)-But-1-ene-1,2,4-tricarboxylate + H2O (R03444, EC 4.2.1.-). Catalysed by homoaconitase: UV8b_00362 (66061140).
(Z)-But-1-ene-1,2,4-tricarboxylate <=> Homoisocitrate. Homoisocitrate <=> (Z)-But-1-ene-1,2,4-tricarboxylate + H2O (R04371, EC 4.2.1.36). Catalysed by homoaconitate hydratase: UV8b_06096 (66066873).
Homoisocitrate <=> 2-Oxoadipate. Homoisocitrate + NAD+ <=> 2-Oxoadipate + CO2 + NADH + H+ (R01934, EC 1.1.1.87). Catalysed by homoisocitrate dehydrogenase: UV8b_06353 (66067130).
Oxaloacetate + Acetyl-CoA <=> Citrate. Citrate + CoA <=> Acetyl-CoA + H2O + Oxaloacetate (R00351, EC 2.3.3.1). Catalysed by citrate synthase: UV8b_01153 (66061931), UV8b_01308 (66062086).
Isocitrate <=> Oxalosuccinate. Isocitrate + NADP+ <=> Oxalosuccinate + NADPH + H+ (R01899, EC 1.1.1.42). Catalysed by isocitrate dehydrogenase: UV8b_07551.
Oxalosuccinate <=> 2-Oxoglutarate. Oxalosuccinate <=> 2-Oxoglutarate + CO2 (R00268, EC 1.1.1.42). Catalysed by isocitrate dehydrogenase: UV8b_07551.
5-Oxopentanoate <=> Glutarate. 5-Oxopentanoate + NAD+ + H2O <=> Glutarate + NADH + H+ (R02401, EC 1.2.1.20). Catalysed by succinate-semialdehyde dehydrogenase / glutarate-semialdehyde dehydrogenase: UV8b_02675 (66063453).
Glutaryl-CoA <=> Crotonoyl-CoA. Glutaryl-CoA + Electron-transferring flavoprotein <=> Crotonoyl-CoA + Reduced electron-transferring flavoprotein + CO2 (R02488, EC 1.3.8.6). Catalysed by glutaryl-CoA dehydrogenase: UV8b_05109 (66065887).
Glycine <=> L-Serine. 5,10-Methylenetetrahydrofolate + Glycine + H2O <=> Tetrahydrofolate + L-Serine (R00945, EC 2.1.2.1). Catalysed by glycine hydroxymethyltransferase: UV8b_04693 (66065471), UV8b_05432 (66066209).
L-Serine <=> Hydroxypyruvate. L-Serine + Glyoxylate <=> Hydroxypyruvate + Glycine (R00588, EC 2.6.1.45). Catalysed by alanine-glyoxylate transaminase / serine-glyoxylate transaminase / serine-pyruvate transaminase: UV8b_00770 (66061548).
2-Phospho-D-glycerate <=> Phosphoenolpyruvate. 2-Phospho-D-glycerate <=> Phosphoenolpyruvate + H2O (R00658, EC 4.2.1.11). Catalysed by enolase 1/2/3: UV8b_04567 (66065345).
5-Carboxy-2-pentenoyl-CoA <=> (3S)-3-Hydroxyadipyl-CoA. 5-Carboxy-2-pentenoyl-CoA + H2O <=> (3S)-3-Hydroxyadipyl-CoA (R06942, EC 4.2.1.17). Catalysed by enoyl-CoA hydratase: UV8b_02862.
Pyruvate <=> L-Alanine. L-Alanine + 2-Oxoglutarate <=> Pyruvate + L-Glutamate (R00258, EC 2.6.1.2). Catalysed by alanine transaminase: UV8b_00512 (66061290).
Acetate <=> Acetyl phosphate. ATP + Acetate <=> ADP + Acetyl phosphate (R00315, EC 2.7.2.1). Catalysed by acetate kinase: UV8b_01243 (66062021).
Acetate <=> Acetyl-CoA. ATP + Acetate + CoA <=> AMP + Diphosphate + Acetyl-CoA (R00235, EC 6.2.1.1). Catalysed by acetyl-CoA synthetase: UV8b_08076 (66068853).
(2R)-3-Sulfolactate <=> 3-Sulfopyruvate. (2R)-3-Sulfolactate + NAD+ <=> 3-Sulfopyruvate + NADH + H+ (R07136, EC 1.1.1.37). Catalysed by malate dehydrogenase: UV8b_00602, UV8b_06308.
L-Aspartate <=> 4-Phospho-L-aspartate. ATP + L-Aspartate <=> ADP + 4-Phospho-L-aspartate (R00480, EC 2.7.2.4). Catalysed by aspartate kinase: UV8b_03168 (66063946).
4-Phospho-L-aspartate <=> L-Aspartate 4-semialdehyde. L-Aspartate 4-semialdehyde + Orthophosphate + NADP+ <=> 4-Phospho-L-aspartate + NADPH + H+ (R02291, EC 1.2.1.11). Catalysed by aspartate-semialdehyde dehydrogenase: UV8b_04318 (66065096).
3-Oxopropanoate <=> Acetyl-CoA. 3-Oxopropanoate + CoA + NAD+ <=> Acetyl-CoA + CO2 + NADH + H+ (R00705, EC 1.2.1.18, 1.2.1.27). Catalysed by malonate-semialdehyde dehydrogenase (acetylating) / methylmalonate-semialdehyde dehydrogenase: UV8b_01933 (66062711).
3-Oxopropanoate <=> Acetyl-CoA. 3-Oxopropanoate + CoA + NADP+ <=> Acetyl-CoA + CO2 + NADPH + H+ (R00706, EC 1.2.1.18). Catalysed by malonate-semialdehyde dehydrogenase (acetylating) / methylmalonate-semialdehyde dehydrogenase: UV8b_01933.
Glycerone <=> Glycerone phosphate. ATP + Glycerone <=> ADP + Glycerone phosphate (R01011, EC 2.7.1.29). Catalysed by triose/dihydroxyacetone kinase / FAD-AMP lyase (cyclizing): UV8b_06932 (66067709).
D-Fructose 6-phosphate <=> D-Fructose 1,6-bisphosphate. ATP + D-Fructose 6-phosphate <=> ADP + D-Fructose 1,6-bisphosphate (R00756, EC 2.7.1.11). Catalysed by 6-phosphofructokinase 1: UV8b_02279 (66063057).
(S)-Malate <=> Pyruvate + CO2. (S)-Malate + NADP+ <=> Pyruvate + CO2 + NADPH + H+ (R00216, EC 1.1.1.40). Catalysed by malate dehydrogenase (oxaloacetate-decarboxylating)(NADP+): UV8b_03808 (66064586).
Catechol <=> cis,cis-Muconate. Catechol + Oxygen <=> cis,cis-Muconate (R00817, EC 1.13.11.1). Catalysed by catechol 1,2-dioxygenase: UV8b_05633 (66066410), UV8b_07105 (66067882).
2-Methylcitrate <=> (Z)-But-2-ene-1,2,3-tricarboxylate. 2-Methylcitrate <=> (Z)-But-2-ene-1,2,3-tricarboxylate + H2O (R04424, EC 4.2.1.79). Catalysed by 2-methylcitrate dehydratase: UV8b_04086 (66064864).
Acetaldehyde <=> Acetate. Acetaldehyde + NAD+ + H2O <=> Acetate + NADH + H+ (R00710, EC 1.2.1.3). Catalysed by aldehyde dehydrogenase (NAD+): UV8b_03255 (66064033), UV8b_03576 (66064354), UV8b_06184 (66066961), UV8b_06649 (66067426).
3-Hydroxypropanoate <=> 3-Oxopropanoate. 3-Hydroxypropanoate + NAD+ <=> 3-Oxopropanoate + NADH + H+ (R01608, EC 1.1.1.59). Catalysed by 3-hydroxyisobutyrate/3-hydroxypropionate dehydrogenase: UV8b_04461 (66065239).
Succinate <=> Succinyl-CoA. ITP + Succinate + CoA <=> IDP + Orthophosphate + Succinyl-CoA (R00727, EC 6.2.1.4). Catalysed by succinyl-CoA synthetase alpha subunit: UV8b_05184 (66065962); succinyl-CoA synthetase beta subunit: UV8b_01364 (66062142).
Fumarate + Acetoacetate <=> 4-Fumarylacetoacetate. Acetoacetate + Fumarate <=> 4-Fumarylacetoacetate + H2O (R01364, EC 3.7.1.2). Catalysed by fumarylacetoacetase: UV8b_00580 (66061358).
(S)-Malate <=> Glyoxylate. (S)-Malate + CoA <=> Acetyl-CoA + H2O + Glyoxylate (R00472, EC 2.3.3.9). Catalysed by malate synthase: UV8b_04340 (66065118).
Pyruvate <=> Phosphoenolpyruvate. ATP + Pyruvate <=> ADP + Phosphoenolpyruvate (R00200, EC 2.7.1.40). Catalysed by pyruvate kinase: UV8b_03224 (66064002).
Pyruvate <=> Acetyl-CoA. Pyruvate + CoA + NAD+ <=> Acetyl-CoA + CO2 + NADH + H+ (R00209, EC 1.2.1.104). Catalysed by pyruvate dehydrogenase E1 component subunit alpha: UV8b_06430 (66067207); pyruvate dehydrogenase E1 component subunit beta: UV8b_05853 (66066630); dihydrolipoyl dehydrogenase: UV8b_03058 (66063836); pyruvate dehydrogenase E2 component (dihydrolipoyllysine-residue acetyltransferase): UV8b_00197 (66060975).
Pyruvate + Succinate semialdehyde <=> 2,4-Dihydroxyhept-2-enedioate. Succinate semialdehyde + Pyruvate <=> 2,4-Dihydroxyhept-2-enedioate (R01647, EC 4.1.2.52). Catalysed by 4-hydroxy-2-oxoheptanedioate aldolase: UV8b_02453 (66063231).
Succinate semialdehyde <=> Succinate. Succinate semialdehyde + NAD+ + H2O <=> Succinate + NADH + H+ (R00713, EC 1.2.1.16). Catalysed by succinate-semialdehyde dehydrogenase / glutarate-semialdehyde dehydrogenase: UV8b_02675.
Succinate semialdehyde <=> Succinate. Succinate semialdehyde + NADP+ + H2O <=> Succinate + NADPH + H+ (R00714, EC 1.2.1.16, 1.2.1.79). Catalysed by succinate-semialdehyde dehydrogenase / glutarate-semialdehyde dehydrogenase: UV8b_02675.
4-Methylcatechol <=> 3-Methyl-cis,cis-hexadienedioate. 4-Methylcatechol + Oxygen <=> 3-Methyl-cis,cis-hexadienedioate (R05299, EC 1.13.11.1). Catalysed by catechol 1,2-dioxygenase: UV8b_05633, UV8b_07105.
L-Glutamate <=> L-Glutamine. 2 L-Glutamate + NAD+ <=> L-Glutamine + 2-Oxoglutarate + NADH + H+ (R00093, EC 1.4.1.14). Catalysed by glutamate synthase (NADH): UV8b_01337 (66062115).
L-Glutamate <=> 2-Oxoglutarate. L-Glutamate + NAD+ + H2O <=> 2-Oxoglutarate + Ammonia + NADH + H+ (R00243, EC 1.4.1.2). Catalysed by glutamate dehydrogenase: UV8b_07879 (66068656).
2-Oxoglutarate <=> Succinyl-CoA. 2-Oxoglutarate + CoA + NAD+ <=> Succinyl-CoA + CO2 + NADH + H+ (R08549, EC 1.2.1.105). Catalysed by 2-oxoglutarate dehydrogenase E1 component: UV8b_05049 (66065827); dihydrolipoyl dehydrogenase: UV8b_03058; 2-oxoglutarate dehydrogenase E2 component (dihydrolipoamide succinyltransferase): UV8b_06350 (66067127).
L-Glutamate <=> 4-Aminobutanoate. L-Glutamate <=> 4-Aminobutanoate + CO2 (R00261, EC 4.1.1.15). Catalysed by glutamate decarboxylase: UV8b_05401 (66066178), UV8b_06120 (66066897).
4-Aminobutanoate <=> Succinate semialdehyde. 4-Aminobutanoate + 2-Oxoglutarate <=> Succinate semialdehyde + L-Glutamate (R01648, EC 2.6.1.19). Catalysed by 4-aminobutyrate aminotransferase / (S)-3-amino-2-methylpropionate transaminase: UV8b_06551 (66067328).
L-Glutamate <=> L-Glutamyl-tRNA(Glu). tRNA(Glu) + L-Glutamate + ATP <=> L-Glutamyl-tRNA(Glu) + Diphosphate + AMP (R05578, EC 6.1.1.17). Catalysed by glutamyl-tRNA synthetase: UV8b_06659 (66067436), UV8b_07893 (66068670).
5-Aminolevulinate <=> Porphobilinogen. 2 5-Aminolevulinate <=> Porphobilinogen + 2 H2O (R00036, EC 4.2.1.24). Catalysed by porphobilinogen synthase: UV8b_07309 (66068086).
Porphobilinogen <=> Hydroxymethylbilane. 4 Porphobilinogen + H2O <=> Hydroxymethylbilane + 4 Ammonia (R00084, EC 2.5.1.61). Catalysed by hydroxymethylbilane synthase: UV8b_07088 (66067865).
Hydroxymethylbilane <=> Uroporphyrinogen III. Hydroxymethylbilane <=> Uroporphyrinogen III + H2O (R03165, EC 4.2.1.75). Catalysed by uroporphyrinogen-III synthase: UV8b_03047 (66063825).
